Lipoic acid metabolism - Pseudomonas sp. MM213
KEGG pathway psmd00785
Organism: Pseudomonas sp. MM213 (Prokaryotes > Bacteria > other Gammaproteobacteria > Pseudomonas)
The steps and any description are KEGG's general ones. This genome's genes are matched to them by orthology.
Only part of this genome's gene assignments is listed here.
Class: Metabolism > Metabolism of cofactors and vitamins

[Pyruvate oxidation, pyruvate => acetyl-CoA (module M00307, complete in this genome)]
Step 1: Pyruvate + Thiamin diphosphate => 2-(alpha-Hydroxyethyl)thiamine diphosphate. Pyruvate + Thiamin diphosphate <=> 2-(alpha-Hydroxyethyl)thiamine diphosphate + CO2 (R00014, EC 1.2.4.1). Catalysed by pyruvate dehydrogenase E1 component: aceE (K5R88_23475).
Step 2: 2-(alpha-Hydroxyethyl)thiamine diphosphate + Enzyme N6-(lipoyl)lysine <=> [Dihydrolipoyllysine-residue acetyltransferase] S-acetyldihydrolipoyllysine + Thiamin diphosphate (R03270, EC 1.2.4.1). Catalysed by pyruvate dehydrogenase E1 component: aceE.
Step 3: [Dihydrolipoyllysine-residue acetyltransferase] S-acetyldihydrolipoyllysine => Acetyl-CoA + Enzyme N6-(dihydrolipoyl)lysine. Acetyl-CoA + Enzyme N6-(dihydrolipoyl)lysine <=> CoA + [Dihydrolipoyllysine-residue acetyltransferase] S-acetyldihydrolipoyllysine (R02569, EC 2.3.1.12). Catalysed by pyruvate dehydrogenase E2 component (dihydrolipoyllysine-residue acetyltransferase): aceF (K5R88_23470).
- Alternative to steps 1-3: Pyruvate => Acetyl-CoA. Pyruvate + CoA + NAD+ <=> Acetyl-CoA + CO2 + NADH + H+ (R00209, EC 1.2.1.104). Catalysed by pyruvate dehydrogenase E1 component: aceE; dihydrolipoyl dehydrogenase: lpdA (K5R88_03980), lpdA (K5R88_20875), lpdA (K5R88_29485); pyruvate dehydrogenase E2 component (dihydrolipoyllysine-residue acetyltransferase): aceF.
Step 4: Enzyme N6-(dihydrolipoyl)lysine <=> Enzyme N6-(lipoyl)lysine. Enzyme N6-(dihydrolipoyl)lysine + NAD+ <=> Enzyme N6-(lipoyl)lysine + NADH + H+ (R07618, EC 1.8.1.4). Catalysed by dihydrolipoyl dehydrogenase: lpdA.

[Lipoic acid biosynthesis, plants and bacteria, octanoyl-ACP => dihydrolipoyl-E2/H (module M00881, complete in this genome)]
Step 1: Octanoyl-[acp] => [Lipoyl-carrier protein E2]-N6-octanoyl-L-lysine. Octanoyl-[acp] + Lipoyl-carrier protein E2 <=> [Lipoyl-carrier protein E2]-N6-octanoyl-L-lysine + Acyl-carrier protein (R12427, EC 2.3.1.181). Catalysed by lipoyl(octanoyl) transferase: lipB (K5R88_17130).
Step 2: [Lipoyl-carrier protein E2]-N6-octanoyl-L-lysine => Enzyme N6-(dihydrolipoyl)lysine. [Lipoyl-carrier protein E2]-N6-octanoyl-L-lysine + [Fe-S] cluster scaffold protein carrying a [4Fe-4S]2+ cluster + 2 S-Adenosyl-L-methionine + 2 Reduced [2Fe-2S] ferredoxin + 8 H+ <=> Enzyme N6-(dihydrolipoyl)lysine + [Fe-S] cluster scaffold protein + 2 Hydrogen sulfide + 4 Fe2+ + 2 L-Methionine + 2 5'-Deoxyadenosine + 2 Oxidized [2Fe-2S] ferredoxin (R12423, EC 2.8.1.8). Catalysed by lipoyl synthase: lipA (K5R88_17125).
Step 3: From the substrate of step 1: Octanoyl-[acp] => [Glycine cleavage system H]-N6-octanoyl-L-lysine. Octanoyl-[acp] + Glycine cleavage system H <=> [Glycine cleavage system H]-N6-octanoyl-L-lysine + Acyl-carrier protein (R12428, EC 2.3.1.181). Catalysed by lipoyl(octanoyl) transferase: lipB.
Step 4: [Glycine cleavage system H]-N6-octanoyl-L-lysine => Dihydrolipoylprotein. [Glycine cleavage system H]-N6-octanoyl-L-lysine + [Fe-S] cluster scaffold protein carrying a [4Fe-4S]2+ cluster + 2 S-Adenosyl-L-methionine + 2 Reduced [2Fe-2S] ferredoxin + 8 H+ <=> Dihydrolipoylprotein + [Fe-S] cluster scaffold protein + 2 Hydrogen sulfide + 4 Fe2+ + 2 L-Methionine + 2 5'-Deoxyadenosine + 2 Oxidized [2Fe-2S] ferredoxin (R12424, EC 2.8.1.8). Catalysed by lipoyl synthase: lipA.

[Glycine cleavage system (module M00621, partly present)]
Step 1: Glycine + Lipoylprotein => [Protein]-S8-aminomethyldihydrolipoyllysine + CO2. Reaction R03425.
Step 2: [Protein]-S8-aminomethyldihydrolipoyllysine + Tetrahydrofolate <=> Dihydrolipoylprotein + 5,10-Methylenetetrahydrofolate + Ammonia (R04125, EC 2.1.2.10). Catalysed by glycine cleavage system T protein (aminomethyltransferase): gcvT (K5R88_14280), gcvT (K5R88_19445).
Step 3: Dihydrolipoylprotein <=> Lipoylprotein. Dihydrolipoylprotein + NAD+ <=> Lipoylprotein + NADH + H+ (R03815, EC 1.8.1.4). Catalysed by dihydrolipoyl dehydrogenase: lpdA.
Step 4: From the substrate of step 2: Glycine + Tetrahydrofolate => Ammonia + 5,10-Methylenetetrahydrofolate. Glycine + Tetrahydrofolate + NAD+ <=> 5,10-Methylenetetrahydrofolate + Ammonia + CO2 + NADH + H+ (R01221, EC 1.4.1.27). Catalysed by dihydrolipoyl dehydrogenase: lpdA; glycine cleavage system T protein (aminomethyltransferase): gcvT; glycine cleavage system H protein: gcvH (K5R88_14265), gcvH (K5R88_19440).

[Further reactions]
- [Dihydrolipoyllysine-residue succinyltransferase] S-glutaryldihydrolipoyllysine => Enzyme N6-(dihydrolipoyl)lysine + Glutaryl-CoA. Glutaryl-CoA + Enzyme N6-(dihydrolipoyl)lysine <=> CoA + [Dihydrolipoyllysine-residue succinyltransferase] S-glutaryldihydrolipoyllysine (R02571, EC 2.3.1.61). Catalysed by 2-oxoglutarate dehydrogenase E2 component (dihydrolipoamide succinyltransferase): odhB (K5R88_29480).
- [Dihydrolipoyllysine-residue succinyltransferase] S-succinyldihydrolipoyllysine => Succinyl-CoA + Enzyme N6-(dihydrolipoyl)lysine. Succinyl-CoA + Enzyme N6-(dihydrolipoyl)lysine <=> CoA + [Dihydrolipoyllysine-residue succinyltransferase] S-succinyldihydrolipoyllysine (R02570, EC 2.3.1.61). Catalysed by 2-oxoglutarate dehydrogenase E2 component (dihydrolipoamide succinyltransferase): odhB.

[Modules complete in this genome]
- Pyruvate oxidation, pyruvate => acetyl-CoA (M00307)
- Lipoic acid biosynthesis, plants and bacteria, octanoyl-ACP => dihydrolipoyl-E2/H (M00881)
